ubiquinol-10 biosynthesis (prokaryotic) in an organism or community that the file does not name
Subsystem of agita_genomic (mishakula-group/Dechloromonas_agitata_GSM), a genome-scale metabolic model of an organism or community that the file does not name. It holds 6 reactions and 1 gene.

reaction | equation | compartment | EC | gene rule | PMID
OHPHM: S-adenosyl-L-methionine:3-(all-trans-octaprenyl)benzene-1,2-diol 2-O-methyltransferase | S-Adenosyl-L-methionine-c0 + 2-Octaprenyl-6-hydroxyphenol-c0 <-> H+-c0 + S-Adenosyl-homocysteine-c0 + 2-Octaprenyl-6-methoxyphenol-c0 | cytosol | 2.1.1.222 | NZ_KI912532_1_3338645_3339340 | -
rxn05003_c0: S-adenosyl-L-methionine:2-nonaprenyl-3-methyl-5-hydroxy-6-methoxy-1,4-benzoquinone 3-O-methyltransferase | S-Adenosyl-L-methionine-c0 + 3-Demethylubiquinone-9 <-> S-Adenosyl-homocysteine-c0 + Ubiquinone-9 | cytosol | 2.1.1.64 | NZ_KI912532_1_3338645_3339340 | -
DMQMT: 5-demethylubiquinone-8 methyltransferase | S-Adenosyl-L-methionine-c0 + 2-Octaprenyl-3-methyl-5-hydroxy-6-methoxy-1,4-benzoquinol-c0 <-> H+-c0 + S-Adenosyl-homocysteine-c0 + Ubiquinol-8-c0 | cytosol | 2.1.1.64 | NZ_KI912532_1_3338645_3339340 | -
rxn11946_c0: 3-demethylubiquinone-9 3-o-methyltransferase | S-Adenosyl-L-methionine-c0 + 2-Octaprenyl-3-methyl-5-hydroxy-6-methoxy-1,4-benzoquinone <-> H+-c0 + S-Adenosyl-homocysteine-c0 + Ubiquinone-8-c0 | cytosol | 2.1.1.64 | NZ_KI912532_1_3338645_3339340 | -
rxn14029_c0: S-adenosyl-L-methionine:3-polyprenylcatechol 1-O-methyltransferase | S-Adenosyl-L-methionine-c0 + 3-Polyprenylcatechol <-> H+-c0 + S-Adenosyl-homocysteine-c0 + 2-Polyprenyl-6-methoxyphenol | cytosol | 2.1.1.222 | NZ_KI912532_1_3338645_3339340 | -
rxn15785_c0: R08781 | S-Adenosyl-L-methionine-c0 + 2-Polyprenyl-3-methyl-5-hydroxy-6-methoxy-1,4-benzoquinone <-> H+-c0 + S-Adenosyl-homocysteine-c0 + Q | cytosol | 2.1.1.64 | NZ_KI912532_1_3338645_3339340 | -